# De Novo Triacylglycerol Biosynthesis TG(20:0/20:0/22:6(4Z,7Z,10Z,13Z,16Z,19Z)) (SMP0076196, PW077212)

Organism: Bos taurus
Category: Metabolite Pathway / Metabolic
Propagated by homology from SMP0018974

## Summary
A triglyceride (TG, triacylglycerol, TAG, or triacylglyceride) is an ester derived from glycerol and three fatty acids. Triglycerides are the main constituents of body fat in humans and other animals, as well as vegetable fat. They are also present in the blood to enable the bidirectional transference of adipose fat and blood glucose from the liver, and are a major component of human skin oils (Wikipedia). De novo biosynthesis of triglycerides is also known as the phosphatidic acid pathway, and it is mainly associated with the liver and adipose tissue. All membrane-localized enzymes are coloured dark green in the image. First, dihydroxyacetone phosphate (or glycerone phosphate) from glycolysis is used by the cytosolic enzyme glycerol-3-phosphate dehydrogenase [NAD(+)] to synthesize sn-glycerol 3-phosphate. Second, the mitochondrial outer membrane enzyme glycerol-3-phosphate acyltransferase esterifies an acyl-group to the sn-1 position of sn-glycerol 3-phosphate to form 1-acyl-sn-glycerol 3-phosphate (lysophosphatidic acid or LPA). The next three steps are localized to the endoplasmic reticulum membrane. The enzyme 1-acyl-sn-glycerol-3-phosphate acyltransferase converts LPA into phosphatidic acid (1,2-diacyl-sn-glycerol 3-phosphate) by esterifying an acyl-group to the sn-2 position of the glycerol backbone. Next, magnesium-dependent phosphatidate phosphatase catalyzes the conversion of phosphatidic acid into diacylglycerol. Last, the enzyme diacylglycerol O-acyltransferase synthesizes triacylglycerol from diacylglycerol and a fatty acyl-CoA.

## Reactions and transport
1. NADH + Dihydroxyacetone phosphate + Hydrogen Ion => NAD + Glycerol 3-phosphate; enzyme: Glycerol-3-phosphate dehydrogenase [NAD(+)], cytoplasmic (GPD1)
2. Eicosanoyl-CoA + Glycerol 3-phosphate => Coenzyme A + LPA(20:0/0:0); enzyme: Dihydroxyacetone phosphate acyltransferase (GNPAT)
3. Transport: LPA(20:0/0:0) [Mitochondrial Outer Membrane] => LPA(20:0/0:0) [Endoplasmic Reticulum Membrane]
4. Eicosanoyl-CoA + LPA(20:0/0:0) => Coenzyme A + PA(20:0/20:0); enzyme: 1-acyl-sn-glycerol-3-phosphate acyltransferase alpha (AGPAT1)
5. Water + PA(20:0/20:0) => DG(20:0/20:0/0:0) + Phosphate; enzyme: Lipin 1 (LPIN1)
6. Docosahexaenoyl-CoA + DG(20:0/20:0/0:0) => TG(20:0/20:0/22:6(4Z,7Z,10Z,13Z,16Z,19Z)) + Coenzyme A; enzyme: Diacylglycerol O-acyltransferase 1 (DGAT1)

## Linked pathways
Glycolysis via Dihydroxyacetone phosphate

## Proteins
Glycerol-3-phosphate dehydrogenase [NAD(+)], cytoplasmic (GPD1, Q5EA88); Dihydroxyacetone phosphate acyltransferase (GNPAT, A4IF87); Lipin 1 (LPIN1, E1BPE8); Diacylglycerol O-acyltransferase 1 (DGAT1, Q8MK44); 1-acyl-sn-glycerol-3-phosphate acyltransferase alpha (AGPAT1, Q95JH2)

## Metabolites
Coenzyme A; DG(20:0/20:0/0:0); Dihydroxyacetone phosphate; Docosahexaenoyl-CoA; Eicosanoyl-CoA; Glycerol 3-phosphate; Hydrogen Ion; LPA(20:0/0:0); NAD; NADH; PA(20:0/20:0); Phosphate; TG(20:0/20:0/22:6(4Z,7Z,10Z,13Z,16Z,19Z)); Water

## References
PMID 8944226, PMID 16305752, PMID 11860120, PMID 19393038, PMID 11827942, PMID 12077321